# Arginine biosynthesis - Prosthecochloris sp. SCSIO W1101
KEGG pathway prow00220
Organism: Prosthecochloris sp. SCSIO W1101 (Prokaryotes > Bacteria > Chlorobiota > Prosthecochloris)
The steps and any description are KEGG's general ones. This genome's genes are matched to them by orthology.
Class: Metabolism > Amino acid metabolism

Ornithine biosynthesis, glutamate => ornithine (module M00028, complete in this genome)
1) L-Glutamate => N-Acetyl-L-glutamate. Acetyl-CoA + L-Glutamate <=> CoA + N-Acetyl-L-glutamate (R00259, EC 2.3.1.1). Catalysed by amino-acid N-acetyltransferase: OO006_01365; glutamate N-acetyltransferase / amino-acid N-acetyltransferase: argJ (OO006_06135).
2) N-Acetyl-L-glutamate => N-Acetyl-L-glutamate 5-phosphate. ATP + N-Acetyl-L-glutamate <=> ADP + N-Acetyl-L-glutamate 5-phosphate (R02649, EC 2.7.2.8). Catalysed by acetylglutamate kinase: argB (OO006_06130).
3) N-Acetyl-L-glutamate 5-phosphate => N-Acetyl-L-glutamate 5-semialdehyde. N-Acetyl-L-glutamate 5-semialdehyde + Orthophosphate + NADP+ <=> N-Acetyl-L-glutamate 5-phosphate + NADPH + H+ (R03443, EC 1.2.1.38). Catalysed by N-acetyl-gamma-glutamyl-phosphate reductase: argC (OO006_06140).
4) N-Acetyl-L-glutamate 5-semialdehyde => N-Acetylornithine. N-Acetylornithine + 2-Oxoglutarate <=> N-Acetyl-L-glutamate 5-semialdehyde + L-Glutamate (R02283, EC 2.6.1.11). Catalysed by acetylornithine/N-succinyldiaminopimelate aminotransferase: OO006_09820.
5) N-Acetylornithine <=> L-Ornithine. N-Acetylornithine + L-Glutamate <=> L-Ornithine + N-Acetyl-L-glutamate (R02282, EC 2.3.1.35). Catalysed by glutamate N-acetyltransferase / amino-acid N-acetyltransferase: argJ.

Arginine biosynthesis, ornithine => arginine (module M00844, complete in this genome)
1) Carbamoyl phosphate + L-Ornithine => L-Citrulline. Carbamoyl phosphate + L-Ornithine <=> Orthophosphate + L-Citrulline (R01398, EC 2.1.3.3). Catalysed by ornithine carbamoyltransferase: argF (OO006_06125).
2) L-Citrulline + L-Aspartate => N-(L-Arginino)succinate. ATP + L-Citrulline + L-Aspartate <=> AMP + Diphosphate + N-(L-Arginino)succinate (R01954, EC 6.3.4.5). Catalysed by argininosuccinate synthase: OO006_06115.
3) N-(L-Arginino)succinate => L-Arginine + Fumarate. N-(L-Arginino)succinate <=> Fumarate + L-Arginine (R01086, EC 4.3.2.1). Catalysed by argininosuccinate lyase: OO006_03905, argH (OO006_06105).

Ornithine-ammonia cycle (module M00978, partly present)
1) Ammonia => L-Glutamine. ATP + L-Glutamate + Ammonia <=> ADP + Orthophosphate + L-Glutamine (R00253, EC 6.3.1.2). Catalysed by glutamine synthetase: OO006_08915.
2) L-Glutamine => Carbamoyl phosphate. 2 ATP + L-Glutamine + HCO3- + H2O <=> 2 ADP + Orthophosphate + L-Glutamate + Carbamoyl phosphate (R00575, EC 6.3.5.5). Catalysed by carbamoyl-phosphate synthase large subunit: carB (OO006_09870), carB (OO006_11175); carbamoyl-phosphate synthase small subunit: carA (OO006_01225).
3) Carbamoyl phosphate => L-Citrulline. Reaction R01398 (argF), as in step 1 of module M00844.
4) L-Citrulline => N-(L-Arginino)succinate. Reaction R01954 (OO006_06115), as in step 2 of module M00844.
5) N-(L-Arginino)succinate => L-Arginine. Reaction R01086 (OO006_03905, argH), as in step 3 of module M00844.
6) L-Arginine => CO2 + Ammonia. Reaction R13308. No gene is listed for this step.

Further reactions
* L-Glutamine => Ammonia. L-Glutamine + H2O <=> L-Glutamate + Ammonia (R00256, EC 3.5.1.2, 6.3.5.5). Catalysed by carbamoyl-phosphate synthase large subunit: carB; carbamoyl-phosphate synthase small subunit: carA; phosphoribosylformylglycinamidine synthase subunit PurQ / glutaminase: purQ (OO006_08510).
* 2-Oxoglutarate => L-Glutamate. L-Alanine + 2-Oxoglutarate <=> Pyruvate + L-Glutamate (R00258, EC 2.6.1.2). Catalysed by alanine-synthesizing transaminase: OO006_03635.
* 2-Oxoglutarate => L-Glutamate. L-Aspartate + 2-Oxoglutarate <=> Oxaloacetate + L-Glutamate (R00355, EC 2.6.1.1). Catalysed by aspartate aminotransferase: OO006_07835.

Modules complete in this genome
* Ornithine biosynthesis, glutamate => ornithine (M00028)
* Arginine biosynthesis, ornithine => arginine (M00844)
